A KEGG organism pathway
Organism: Helicobacter mastomyrinus (Prokaryotes > Bacteria > Campylobacterota > Helicobacter)
Projected from a reference pathway through KEGG orthologs, so not all of it need apply to this organism.
Only part of this genome's gene assignments is listed here.

[Reaction sequence 1]
1. UMP <=> UDP. ATP + UMP <=> ADP + UDP (R00158, EC 2.7.4.22). Catalysed by uridylate kinase: pyrH (V3I05_06880).
2. UDP <=> UTP. ATP + UDP <=> ADP + UTP (R00156, EC 2.7.4.6). Catalysed by nucleoside-diphosphate kinase: ndk (V3I05_03550).
3. UTP => CTP. ATP + UTP + Ammonia <=> ADP + Orthophosphate + CTP (R00571, EC 6.3.4.2). Catalysed by CTP synthase: pyrG (V3I05_07040). Alternatively: ATP + UTP + L-Glutamine + H2O <=> ADP + Orthophosphate + CTP + L-Glutamate (R00573, EC 6.3.4.2). Catalysed by CTP synthase: pyrG.
4. CTP <=> CDP. ATP + CDP <=> ADP + CTP (R00570, EC 2.7.4.6). Catalysed by nucleoside-diphosphate kinase: ndk.

[Reaction sequence 2 (genes listed for only part of it)]
1. UDP <=> dUDP. Reaction R02018.
2. dUDP <=> dUTP. ATP + dUDP <=> ADP + dUTP (R02331, EC 2.7.4.6). Catalysed by nucleoside-diphosphate kinase: ndk.
3. dUTP => dUMP. dUTP + H2O <=> dUMP + Diphosphate (R02100, EC 3.6.1.23). Catalysed by dUTP diphosphatase: dut (V3I05_02600).
4. dUMP => dTMP. 5,10-Methylenetetrahydrofolate + dUMP + NADPH + H+ <=> Tetrahydrofolate + dTMP + NADP+ (R06613, EC 2.1.1.148). Catalysed by thymidylate synthase (FAD): thyX (V3I05_05355).
5. dTMP => dTDP. ATP + dTMP <=> ADP + dTDP (R02094, EC 2.7.4.9). Catalysed by dTMP kinase: tmk (V3I05_09855).
6. dTDP <=> dTTP. ATP + dTDP <=> ADP + dTTP (R02093, EC 2.7.4.6). Catalysed by nucleoside-diphosphate kinase: ndk.

[Reaction sequence 3 (genes listed for only part of it)]
1. IMP => N6-(1,2-Dicarboxyethyl)-AMP. Reaction R01135.
2. N6-(1,2-Dicarboxyethyl)-AMP => AMP. N6-(1,2-Dicarboxyethyl)-AMP <=> Fumarate + AMP (R01083, EC 4.3.2.2). Catalysed by adenylosuccinate lyase: purB (V3I05_02285).
3. AMP <=> ADP. Reaction R00127 or R00333.
4. ADP <=> ATP. ATP + NDP <=> ADP + Nucleoside triphosphate (R00331, EC 2.7.4.6). Catalysed by nucleoside-diphosphate kinase: ndk.

[Reaction sequence 4 (genes listed for only part of it)]
1. ADP => dADP. Reaction R02017.
2. dADP <=> dATP. ATP + dADP <=> ADP + dATP (R01137, EC 2.7.4.6). Catalysed by nucleoside-diphosphate kinase: ndk.
3. New starting compound: GDP => dGDP. Reaction R02019.
4. dGDP <=> dGTP. ATP + dGDP <=> ADP + dGTP (R01857, EC 2.7.4.6). Catalysed by nucleoside-diphosphate kinase: ndk.
5. New starting compound: CDP => dCDP. Reaction R02024.
6. dCDP <=> dCTP. ATP + dCDP <=> ADP + dCTP (R02326, EC 2.7.4.6). Catalysed by nucleoside-diphosphate kinase: ndk.
7. New starting compound: UDP <=> dUDP. Reaction R02018.
8. dUDP <=> dUTP. Reaction R02331 (ndk), as in step 2 of reaction sequence 2.

[Reaction sequence 5 (genes listed for only part of it)]
1. IMP => Xanthosine 5'-phosphate. IMP + NAD+ + H2O <=> Xanthosine 5'-phosphate + NADH + H+ (R01130, EC 1.1.1.205). Catalysed by IMP dehydrogenase: guaB (V3I05_05965).
2. Xanthosine 5'-phosphate => GMP. Reaction R01230 or R01231.
3. GMP <=> GDP. ATP + GMP <=> ADP + GDP (R00332, EC 2.7.4.8). Catalysed by guanylate kinase: gmk (V3I05_06045).
4. GDP <=> GTP. ATP + GDP <=> ADP + GTP (R00330, EC 2.7.4.6). Catalysed by nucleoside-diphosphate kinase: ndk.

[Further reactions]
- IMP => Inosine. IMP + H2O <=> Inosine + Orthophosphate (R01126, EC 3.1.3.5). Catalysed by 5'/3'-nucleotidase: surE (V3I05_00960).
- AMP => Adenosine. AMP + H2O <=> Adenosine + Orthophosphate (R00183, EC 3.1.3.5). Catalysed by 5'/3'-nucleotidase: surE.
- GMP => Guanosine. GMP + H2O <=> Guanosine + Orthophosphate (R01227, EC 3.1.3.5). Catalysed by 5'/3'-nucleotidase: surE.
- dGMP => Deoxyguanosine. dGMP + H2O <=> Deoxyguanosine + Orthophosphate (R01968, EC 3.1.3.5). Catalysed by 5'/3'-nucleotidase: surE.
- dGMP <=> dGDP. ATP + dGMP <=> ADP + dGDP (R02090, EC 2.7.4.8). Catalysed by guanylate kinase: gmk.
- UMP => Uridine. UMP + H2O <=> Uridine + Orthophosphate (R00963, EC 3.1.3.5). Catalysed by 5'/3'-nucleotidase: surE.
- CMP => Cytidine. CMP + H2O <=> Cytidine + Orthophosphate (R00511, EC 3.1.3.5). Catalysed by 5'/3'-nucleotidase: surE.
- dUMP => dUDP. ATP + dUMP <=> ADP + dUDP (R02098, EC 2.7.4.9). Catalysed by dTMP kinase: tmk.
- dUMP => Deoxyuridine. dUMP + H2O <=> Deoxyuridine + Orthophosphate (R02102, EC 3.1.3.5). Catalysed by 5'/3'-nucleotidase: surE.
- dCMP => Deoxycytidine. dCMP + H2O <=> Deoxycytidine + Orthophosphate (R01664, EC 3.1.3.5). Catalysed by 5'/3'-nucleotidase: surE.
- dCTP => dUTP. dCTP + H2O <=> dUTP + Ammonia (R02325, EC 3.5.4.13). Catalysed by dCTP deaminase: dcd (V3I05_08925).
- dTMP => Thymidine. dTMP + H2O <=> Thymidine + Orthophosphate (R01569, EC 3.1.3.5). Catalysed by 5'/3'-nucleotidase: surE.
- Xanthosine 5'-phosphate => Xanthosine. Xanthosine 5'-phosphate + H2O <=> Xanthosine + Orthophosphate (R02719, EC 3.1.3.5). Catalysed by 5'/3'-nucleotidase: surE.
- dIDP <=> dITP. ATP + dIDP <=> ADP + dITP (R03530, EC 2.7.4.6). Catalysed by nucleoside-diphosphate kinase: ndk.
- 2'-Deoxyinosine 5'-phosphate => Deoxyinosine. 2'-Deoxyinosine 5'-phosphate + H2O <=> Deoxyinosine + Orthophosphate (R12958, EC 3.1.3.5). Catalysed by 5'/3'-nucleotidase: surE.
- IDP <=> ITP. ATP + IDP <=> ADP + ITP (R00722, EC 2.7.4.6). Catalysed by nucleoside-diphosphate kinase: ndk.
- dAMP => Deoxyadenosine. dAMP + H2O <=> Deoxyadenosine + Orthophosphate (R02088, EC 3.1.3.5). Catalysed by 5'/3'-nucleotidase: surE.

This pathway is Nucleotide metabolism - Helicobacter mastomyrinus.
KEGG pathway hmy01232
Class: Pathway map

[Modules complete in this genome]
- Adenine ribonucleotide biosynthesis, IMP => ADP,ATP (M00049)
- Pyrimidine ribonucleotide biosynthesis, UMP => UDP/UTP,CDP/CTP (M00052)
- Pyrimidine deoxyribonucleotide biosynthesis, UDP => dTTP (M00938)
